Glycerolipid metabolism - Francisella tularensis subsp. holarctica FTNF002-00
KEGG pathway fta00561
Organism: Francisella tularensis subsp. holarctica FTNF002-00 (Prokaryotes > Bacteria > other Gammaproteobacteria > Francisella)
Derived from the reference map by orthology, which does not show that the pathway is active here.
Class: Metabolism > Lipid metabolism

Reactions:
1-Acyl-sn-glycerol 3-phosphate => Phosphatidate. Phosphatidate + CoA <=> 1-Acyl-sn-glycerol 3-phosphate + Acyl-CoA (R02241, EC 2.3.1.51). Catalysed by 1-acyl-sn-glycerol-3-phosphate acyltransferase: FTA_0096, FTA_0097.
Glycerol => sn-Glycerol 3-phosphate. ATP + Glycerol <=> ADP + sn-Glycerol 3-phosphate (R00847, EC 2.7.1.30). Catalysed by glycerol kinase: glpK (FTA_1739).
Acyl phosphate + sn-Glycerol 3-phosphate => 1-Acyl-sn-glycerol 3-phosphate. Acyl phosphate + sn-Glycerol 3-phosphate <=> 1-Acyl-sn-glycerol 3-phosphate + Orthophosphate (R12241, EC 2.3.1.275). Catalysed by acyl phosphate:glycerol-3-phosphate acyltransferase: FTA_0889.
D-Glyceraldehyde <=> D-Glycerate. D-Glyceraldehyde + NAD+ + H2O <=> D-Glycerate + NADH + H+ (R01752, EC 1.2.1.3). Catalysed by aldehyde dehydrogenase (NAD+): FTA_1064.
Acyl-[acyl-carrier protein] => Acyl phosphate. Acyl-[acyl-carrier protein] + Orthophosphate <=> Acyl phosphate + Acyl-carrier protein (R12240, EC 2.3.1.274). Catalysed by phosphate acyltransferase: plsX (FTA_1205).
